# Cardiolipin Biosynthesis CL(i-12:0/14:0/14:0/14:0) (SMP0309753)

Organism: Mus musculus
Category: Metabolite Pathway / Metabolic

## Summary
Cardiolipin (CL) is an important component of the inner mitochondrial membrane where it constitutes about 20% of the total lipid composition. It is essential for the optimal function of numerous enzymes that are involved in mitochondrial energy metabolism (Wikipedia). Cardiolipin biosynthesis occurs mainly in the mitochondria, but there also exists an alternative synthesis route for CDP-diacylglycerol that takes place in the endoplasmic reticulum. This second route may supplement this pathway. All membrane-localized enzymes are coloured dark green in the image. First, dihydroxyacetone phosphate (or glycerone phosphate) from glycolysis is used by the cytosolic enzyme glycerol-3-phosphate dehydrogenase [NAD(+)] to synthesize sn-glycerol 3-phosphate. Second, the mitochondrial outer membrane enzyme glycerol-3-phosphate acyltransferase esterifies an acyl-group to the sn-1 position of sn-glycerol 3-phosphate to form 1-acyl-sn-glycerol 3-phosphate (lysophosphatidic acid or LPA). Third, the enzyme 1-acyl-sn-glycerol-3-phosphate acyltransferase converts LPA into phosphatidic acid (PA or 1,2-diacyl-sn-glycerol 3-phosphate) by esterifying an acyl-group to the sn-2 position of the glycerol backbone. PA is then transferred to the inner mitochondrial membrane to continue cardiolipin synthesis. Fourth, magnesium-dependent phosphatidate cytidylyltransferase catalyzes the conversion of PA into CDP-diacylglycerol. Fifth, CDP-diacylglycerol--glycerol-3-phosphate 3-phosphatidyltransferase synthesizes phosphatidylglycerophosphate (PGP). Sixth, phosphatidylglycerophosphatase and protein-tyrosine phosphatase dephosphorylates PGP to form phosphatidylglycerol (PG). Last, cardiolipin synthase catalyzes the synthesis of cardiolipin by transferring a phosphatidyl group from a second CDP-diacylglycerol to PG. It requires a divalent metal cation cofactor.

## Proteins
Glycerol-3-phosphate dehydrogenase [NAD(+)], cytoplasmic (Gpd1, P13707); Glycerol-3-phosphate dehydrogenase [NAD(+)], cytoplasmic (Gpd1, Q5DTS5); 1-Acyl-sn-glycerol-3-phosphate acyltransferase epsilon (Agpat5, Q9D1E8); 1-acyl-sn-glycerol-3-phosphate acyltransferase epsilon (Agpat5, Q8CGN6); Phosphatidate cytidylyltransferase 2 (Cds2, Q99L43); Phosphatidate cytidylyltransferase 2 (Cds2, Q6NSU1); CDP-diacylglycerol--glycerol-3-phosphate 3-phosphatidyltransferase, mitochondrial (Pgs1, Q8BHF7); CDP-diacylglycerol--glycerol-3-phosphate 3-phosphatidyltransferase, mitochondrial (Pgs1, Q8R4R7); Phosphatidylglycerophosphatase and protein-tyrosine phosphatase 1 (Ptpmt1, Q66GT5); Phosphatidylglycerophosphatase and protein-tyrosine phosphatase 1 (Ptpmt1, Q9D622); Glycerol-3-phosphate acyltransferase; Cardiolipin synthase

## Genes in the diagram
Gpam, Crls1

## Metabolites
CDP-DG(14:0/14:0); Coenzyme A; Cytidine monophosphate; Cytidine triphosphate; Dihydroxyacetone phosphate; Glycerol 3-phosphate; Hydrogen Ion; Isododecanoyl-CoA; LysoPA(i-12:0/0:0); NAD; NADH; PG(16:0/16:0); Phosphate; Pyrophosphate; Tetradecanoyl-CoA ; Water

## Reactions among these elements
1. Dihydroxyacetone phosphate + NADH => Glycerol 3-phosphate + NAD; catalysed by Glycerol-3-phosphate dehydrogenase [NAD(+)], cytoplasmic (Gpd1)
2. Isododecanoyl-CoA + Glycerol 3-phosphate => Coenzyme A + LysoPA(i-12:0/0:0); catalysed by Glycerol-3-phosphate acyltransferase

## References
PMID 3027100, PMID 3755721, PMID 3015943, PMID 1721057, PMID 16682971, PMID 16141072